One subsystem of KBase model GCF_000219605.1, a genome-scale metabolic model of Stutzerimonas stutzeri: 4 reactions and 5 genes.
The model file names no subsystems; reactions are grouped by the subsystem or pathway that their identifiers have in BiGG, VMH, KEGG or MetaCyc, so a group may be only a fragment of its pathway.

1. Biotin synthase, EC 2.8.1.6
   S-Adenosyl-L-methionine + S + Dethiobiotin → L-Methionine + H+ + BIOT + 5'-Deoxyadenosine  (cytosol)
   Genes: PSTAB_RS18955

2. 2C-methyl-D-erythritol 2,4 cyclodiphosphate dehydratase
   NADH + H+ + 2-C-methyl-D-erythritol2-4-cyclodiphosphate → H2O + NAD + 1-Hydroxy-2-methyl-2-butenyl 4-diphosphate  (cytosol)
   Genes: PSTAB_RS15275

3. thiazole phosphate synthesis
   ATP + L-Tyrosine + L-Cysteine + 1-deoxy-D-xylulose5-phosphate → H2O + CO2 + PPi + AMP + L-Alanine + 2 H+ + 4-Methyl-5--2-phosphoethyl-thiazole + 4-Hydroxy-benzylalcohol  (cytosol)
   Genes: PSTAB_RS12880 and PSTAB_RS19560 and PSTAB_RS19555

4. S-adenosylmethione:2-demethylmenaquinone methyltransferase
   S-Adenosyl-L-methionine + 2-Demethylmenaquinone 8 → S-Adenosyl-homocysteine + H+ + Menaquinone 8  (cytosol)

Subsystem: Cofactor and Prosthetic Group Biosynthesis